A KEGG organism pathway
Organism: Bordetella hinzii (Prokaryotes > Bacteria > Betaproteobacteria > Bordetella)
The steps and any description are KEGG's general ones. This genome's genes are matched to them by orthology.

## Reaction sequence 1 (genes listed for only part of it)
(1) Sulfate => Adenylyl sulfate. ATP + Sulfate <=> Diphosphate + Adenylyl sulfate (R00529, EC 2.7.7.4). Catalysed by sulfate adenylyltransferase subunit 1: cysNC (ACR54_03060); sulfate adenylyltransferase subunit 2: cysD (ACR54_03061).
(2) Adenylyl sulfate => 3'-Phosphoadenylyl sulfate. Reaction R00509. No gene is listed for this step.
(3) 3'-Phosphoadenylyl sulfate => Sulfite. Thioredoxin + 3'-Phosphoadenylyl sulfate <=> Thioredoxin disulfide + Sulfite + Adenosine 3',5'-bisphosphate (R02021, EC 1.8.4.8). Catalysed by phosphoadenosine phosphosulfate reductase: cysH (ACR54_03062).
(4) Sulfite => Hydrogen sulfide. Hydrogen sulfide + 3 NADP+ + 3 H2O <=> Sulfite + 3 NADPH + 3 H+ (R00858, EC 1.8.1.2). Catalysed by sulfite reductase (NADPH) flavoprotein alpha-component: cysJ (ACR54_01337); sulfite reductase (NADPH) hemoprotein beta-component: sir (ACR54_00360).

## Further reactions
Thiosulfate => Tetrathionate. 2 Thiosulfate + 2 Ferricytochrome c <=> Tetrathionate + 2 Ferrocytochrome c (R00029, EC 1.8.2.2). Catalysed by thiosulfate dehydrogenase: ACR54_02542, ACR54_03752.

Name of this pathway: Sulfur cycle - Bordetella hinzii
KEGG pathway bhz01320
Class: Pathway map

Sulfur is one of the six most common chemical elements CHNOPS that constitute living organisms. This map shows a biogeochemical cycle of sulfur compounds and how different microorganisms are responsible for chemical transformations under different environments including atmospheric, hydrospheric and lithospheric environments. Details of chemical reactions and responsible enzymes are shown in map00920 for Sulfur metabolism. Here chemical transformations are represented by KEGG modules, including sulfur reduction from elemental sulfur to hydrogen sulfide by sulfur-reducing bacteria and archaea, sulfide oxidation from hydrogen sulfide to elemental sulfur by sulfur-oxidizing phototrophs, sulfur oxidataion from thiosulfate to sulfate by sulfur-oxidizing chemotrophs, dissimilatory sulfate reduction by sulfate-reducing bacteria and archaea, and assimilatory sulfate reduction by both prokaryotes and eukaryotes excluding animals.
